A KEGG organism pathway
Organism: Salmonella enterica subsp. enterica serovar Heidelberg SL476 (Prokaryotes > Bacteria > Enterobacteria > Salmonella) (part 4 of 9)
The steps and any description are KEGG's general ones. This genome's genes are matched to them by orthology.

Reaction sequence 36
(4) N-Acetyl-L-glutamate 5-semialdehyde <=> N-Acetylornithine. N-Acetylornithine + 2-Oxoglutarate <=> N-Acetyl-L-glutamate 5-semialdehyde + L-Glutamate (R02283, EC 2.6.1.11). Catalysed by acetylornithine/N-succinyldiaminopimelate aminotransferase: SeHA_C3773.
(5) N-Acetylornithine <=> L-Ornithine. N-Acetylornithine + H2O <=> Acetate + L-Ornithine (R00669, EC 3.5.1.16). Catalysed by acetylornithine deacetylase: argE (SeHA_C4448).

Reaction sequence 37
(1) IMP <=> Xanthosine 5'-phosphate. IMP + NAD+ + H2O <=> Xanthosine 5'-phosphate + NADH + H+ (R01130, EC 1.1.1.205). Catalysed by IMP dehydrogenase: guaB (SeHA_C2767).
(2) Xanthosine 5'-phosphate <=> GMP. ATP + Xanthosine 5'-phosphate + Ammonia <=> AMP + Diphosphate + GMP (R01230, EC 6.3.5.2). Catalysed by GMP synthase (glutamine-hydrolysing): SeHA_C2697, SeHA_C2766. Alternatively: ATP + Xanthosine 5'-phosphate + L-Glutamine + H2O <=> AMP + Diphosphate + GMP + L-Glutamate (R01231, EC 6.3.5.2). Catalysed by GMP synthase (glutamine-hydrolysing): SeHA_C2697, SeHA_C2766.
(3) GMP <=> GDP. ATP + GMP <=> ADP + GDP (R00332, EC 2.7.4.8). Catalysed by guanylate kinase: gmk (SeHA_C4066).
(4) GDP <=> GTP. ATP + GDP <=> ADP + GTP (R00330, EC 2.7.4.6). Catalysed by nucleoside-diphosphate kinase: ndk.

Reaction sequence 38
(1) UMP <=> UDP. ATP + UMP <=> ADP + UDP (R00158, EC 2.7.4.22). Catalysed by uridylate kinase: pyrH (SeHA_C0256).
(2) UDP <=> UTP. ATP + UDP <=> ADP + UTP (R00156, EC 2.7.4.6). Catalysed by nucleoside-diphosphate kinase: ndk.
(3) UTP <=> CTP. ATP + UTP + Ammonia <=> ADP + Orthophosphate + CTP (R00571, EC 6.3.4.2). Catalysed by CTP synthase: pyrG (SeHA_C3150). Alternatively: ATP + UTP + L-Glutamine + H2O <=> ADP + Orthophosphate + CTP + L-Glutamate (R00573, EC 6.3.4.2). Catalysed by CTP synthase: pyrG.
(4) CTP <=> CDP. ATP + CDP <=> ADP + CTP (R00570, EC 2.7.4.6). Catalysed by nucleoside-diphosphate kinase: ndk.

Reaction sequence 39
(1) Sedoheptulose 7-phosphate <=> D-glycero-beta-D-manno-Heptose 7-phosphate (R05645, EC 5.3.1.28). Catalysed by D-sedoheptulose 7-phosphate isomerase: gmhA (SeHA_C0351).
(2) D-glycero-beta-D-manno-Heptose 7-phosphate <=> D-glycero-beta-D-manno-Heptose 1,7-bisphosphate. ATP + D-glycero-beta-D-manno-Heptose 7-phosphate <=> ADP + D-glycero-beta-D-manno-Heptose 1,7-bisphosphate (R05646, EC 2.7.1.167). Catalysed by D-beta-D-heptose 7-phosphate kinase / D-beta-D-heptose 1-phosphate adenosyltransferase: SeHA_C3454.
(3) D-glycero-beta-D-manno-Heptose 1,7-bisphosphate <=> D-glycero-beta-D-manno-Heptose 1-phosphate. D-glycero-beta-D-manno-Heptose 1,7-bisphosphate + H2O <=> D-glycero-beta-D-manno-Heptose 1-phosphate + Orthophosphate (R05647, EC 3.1.3.82). Catalysed by D-glycero-D-manno-heptose 1,7-bisphosphate phosphatase: SeHA_C0286.
(4) D-glycero-beta-D-manno-Heptose 1-phosphate <=> ADP-D-glycero-beta-D-manno-heptose. ATP + D-glycero-beta-D-manno-Heptose 1-phosphate <=> Diphosphate + ADP-D-glycero-beta-D-manno-heptose (R05644, EC 2.7.7.70). Catalysed by D-beta-D-heptose 7-phosphate kinase / D-beta-D-heptose 1-phosphate adenosyltransferase: SeHA_C3454.
(5) ADP-D-glycero-beta-D-manno-heptose <=> ADP-L-glycero-beta-D-manno-heptose (R05176, EC 5.1.3.20). Catalysed by ADP-L-glycero-D-manno-heptose 6-epimerase: rfaD (SeHA_C4035).

Reaction sequence 40
(1) L-Aspartate <=> Iminoaspartate. L-Aspartate + Oxygen <=> Iminoaspartate + Hydrogen peroxide (R00481, EC 1.4.3.16). Catalysed by L-aspartate oxidase: nadB (SeHA_C2856).
(2) Iminoaspartate <=> Quinolinate. Quinolinate + 2 H2O + Orthophosphate <=> Iminoaspartate + Glycerone phosphate (R04292, EC 2.5.1.72). Catalysed by quinolinate synthase: nadA (SeHA_C0883).
(3) Quinolinate <=> Nicotinate D-ribonucleotide. Nicotinate D-ribonucleotide + Diphosphate + CO2 <=> Quinolinate + 5-Phospho-alpha-D-ribose 1-diphosphate (R03348, EC 2.4.2.19). Catalysed by nicotinate-nucleotide pyrophosphorylase (carboxylating): nadC (SeHA_C0159).
(4) Nicotinate D-ribonucleotide <=> Deamino-NAD+. ATP + Nicotinate D-ribonucleotide <=> Diphosphate + Deamino-NAD+ (R03005, EC 2.7.7.1, 2.7.7.18). Catalysed by nicotinate-nucleotide adenylyltransferase: nadD (SeHA_C0761); HTH-type transcriptional regulator, transcriptional repressor of NAD biosynthesis genes: SeHA_C4990.
(5) Deamino-NAD+ <=> NAD+. ATP + Deamino-NAD+ + Ammonia <=> AMP + Diphosphate + NAD+ (R00189, EC 6.3.1.5). Catalysed by NAD+ synthase: nadE (SeHA_C1439).

Reaction sequence 41
(1) L-Valine <=> 3-Methyl-2-oxobutanoic acid. Reaction R01214 (ilvE), as in step 5 of reaction sequence 7.
(2) 3-Methyl-2-oxobutanoic acid <=> 2-Dehydropantoate. 5,10-Methylenetetrahydrofolate + 3-Methyl-2-oxobutanoic acid + H2O <=> Tetrahydrofolate + 2-Dehydropantoate (R01226, EC 2.1.2.11). Catalysed by 3-methyl-2-oxobutanoate hydroxymethyltransferase: panB (SeHA_C0214).
(3) 2-Dehydropantoate <=> (R)-Pantoate. (R)-Pantoate + NADP+ <=> 2-Dehydropantoate + NADPH + H+ (R02472, EC 1.1.1.169). Catalysed by 2-dehydropantoate 2-reductase: panE (SeHA_C0536), panE (SeHA_C2839).
(4) New starting compound: L-Aspartate <=> beta-Alanine. L-Aspartate <=> beta-Alanine + CO2 (R00489, EC 4.1.1.11). Catalysed by aspartate 1-decarboxylase: panD (SeHA_C0212).
(5) (R)-Pantoate + beta-Alanine <=> Pantothenate. ATP + (R)-Pantoate + beta-Alanine <=> AMP + Diphosphate + Pantothenate (R02473, EC 6.3.2.1). Catalysed by pantoate--beta-alanine ligase: panC (SeHA_C0213).

Reaction sequence 42
(1) Pimeloyl-[acyl-carrier protein] <=> 8-Amino-7-oxononanoate. Pimeloyl-[acyl-carrier protein] + L-Alanine <=> 8-Amino-7-oxononanoate + Acyl-carrier protein + CO2 (R10124, EC 2.3.1.47). Catalysed by 8-amino-7-oxononanoate synthase: bioF (SeHA_C0922).
(2) New starting compound: Pimeloyl-CoA <=> 8-Amino-7-oxononanoate. Pimeloyl-CoA + L-Alanine <=> 8-Amino-7-oxononanoate + CoA + CO2 (R03210, EC 2.3.1.47). Catalysed by 8-amino-7-oxononanoate synthase: bioF.
(3) 8-Amino-7-oxononanoate <=> 7,8-Diaminononanoate. S-Adenosyl-L-methionine + 8-Amino-7-oxononanoate <=> S-Adenosyl-4-methylthio-2-oxobutanoate + 7,8-Diaminononanoate (R03231, EC 2.6.1.62). Catalysed by adenosylmethionine---8-amino-7-oxononanoate aminotransferase: bioA (SeHA_C0920).
(4) 7,8-Diaminononanoate <=> Dethiobiotin. ATP + 7,8-Diaminononanoate + CO2 <=> ADP + Orthophosphate + Dethiobiotin (R03182, EC 6.3.3.3). Catalysed by dethiobiotin synthetase: bioD (SeHA_C0924), bioD2 (SeHA_C1659).
(5) Dethiobiotin <=> Biotin. Dethiobiotin + Sulfur donor + 2 S-Adenosyl-L-methionine + 2 e- + 2 H+ <=> Biotin + 2 L-Methionine + 2 5'-Deoxyadenosine (R01078, EC 2.8.1.6). Catalysed by biotin synthase: bioB (SeHA_C0921).

Reaction sequence 43
(1) 3,4-Dihydroxyphenylacetate <=> 2-Hydroxy-5-carboxymethylmuconate semialdehyde. 3,4-Dihydroxyphenylacetate + Oxygen <=> 2-Hydroxy-5-carboxymethylmuconate semialdehyde (R03303, EC 1.13.11.15). Catalysed by 3,4-dihydroxyphenylacetate 2,3-dioxygenase: hpaD (SeHA_C1213).
(2) 2-Hydroxy-5-carboxymethylmuconate semialdehyde <=> 5-Carboxymethyl-2-hydroxymuconate. 2-Hydroxy-5-carboxymethylmuconate semialdehyde + NAD+ + H2O <=> 5-Carboxymethyl-2-hydroxymuconate + NADH + H+ (R04418, EC 1.2.1.60). Catalysed by 5-carboxymethyl-2-hydroxymuconic-semialdehyde dehydrogenase: hpaE (SeHA_C1212).
(3) 5-Carboxymethyl-2-hydroxymuconate <=> 5-Carboxy-2-oxohept-3-enedioate (R04379, EC 5.3.3.10). Catalysed by 5-carboxymethyl-2-hydroxymuconate isomerase: hpcD (SeHA_C1214).
(4) 5-Carboxy-2-oxohept-3-enedioate <=> 2-Hydroxyhepta-2,4-dienedioate. 5-Carboxy-2-oxohept-3-enedioate <=> 2-Hydroxyhepta-2,4-dienedioate + CO2 (R04380, EC 4.1.1.68). Catalysed by 5-oxopent-3-ene-1,2,5-tricarboxylate decarboxylase / 2-hydroxyhepta-2,4-diene-1,7-dioate isomerase: SeHA_C1211.
(5) 2-Hydroxyhepta-2,4-dienedioate <=> 2-Oxohept-3-enedioate. 2-Oxohept-3-enedioate <=> 2-Hydroxyhepta-2,4-dienedioate (R04134, EC 5.3.3.-). Catalysed by 5-oxopent-3-ene-1,2,5-tricarboxylate decarboxylase / 2-hydroxyhepta-2,4-diene-1,7-dioate isomerase: SeHA_C1211.

Reaction sequence 44
(1) Ascorbate <=> L-Ascorbate 6-phosphate. Protein N(pi)-phospho-L-histidine + Ascorbate <=> Protein histidine + L-Ascorbate 6-phosphate (R07671, EC 2.7.1.194). Catalysed by ascorbate PTS system EIIA or EIIAB component: SeHA_C2585, ulaC (SeHA_C4803); ascorbate PTS system EIIB component: SeHA_C2584, ulaB (SeHA_C4802); ascorbate PTS system EIIC component: SeHA_C1018, SeHA_C2583, ulaA (SeHA_C4801).
(2) L-Ascorbate 6-phosphate <=> 3-Dehydro-L-gulonate 6-phosphate. L-Ascorbate 6-phosphate + H2O <=> 3-Dehydro-L-gulonate 6-phosphate (R07677, EC 3.1.1.-). Catalysed by L-ascorbate 6-phosphate lactonase: SeHA_C4800.
(3) 3-Dehydro-L-gulonate 6-phosphate <=> L-Xylulose 5-phosphate. 3-Dehydro-L-gulonate 6-phosphate + H+ <=> L-Xylulose 5-phosphate + CO2 (R07125, EC 4.1.1.85). Catalysed by 3-dehydro-L-gulonate-6-phosphate decarboxylase: sgbH (SeHA_C3998), SeHA_C4804.
(4) L-Xylulose 5-phosphate <=> L-Ribulose 5-phosphate. L-Ribulose 5-phosphate <=> L-Xylulose 5-phosphate (R03244, EC 5.1.3.22). Catalysed by L-ribulose-5-phosphate 3-epimerase: SeHA_C3999, ulaE (SeHA_C4805).
(5) L-Ribulose 5-phosphate <=> D-Xylulose 5-phosphate (R05850, EC 5.1.3.4). Catalysed by L-ribulose-5-phosphate 4-epimerase: araD (SeHA_C0107), sgbE (SeHA_C4000), ulaF (SeHA_C4806).

Reaction sequence 45
(1) D-Galactonate <=> 2-Dehydro-3-deoxy-D-galactonate. D-Galactonate <=> 2-Dehydro-3-deoxy-D-galactonate + H2O (R03033, EC 4.2.1.6). Catalysed by galactonate dehydratase: SeHA_C2513, SeHA_C4161.
(2) 2-Dehydro-3-deoxy-D-galactonate <=> 2-Dehydro-3-deoxy-6-phospho-D-galactonate. ATP + 2-Dehydro-3-deoxy-D-galactonate <=> ADP + 2-Dehydro-3-deoxy-6-phospho-D-galactonate (R03387, EC 2.7.1.58). Catalysed by 2-dehydro-3-deoxygalactonokinase: SeHA_C4163.
(3) 2-Dehydro-3-deoxy-6-phospho-D-galactonate <=> D-Glyceraldehyde 3-phosphate. 2-Dehydro-3-deoxy-6-phospho-D-galactonate <=> Pyruvate + D-Glyceraldehyde 3-phosphate (R01064, EC 4.1.2.21). Catalysed by 2-dehydro-3-deoxyphosphogalactonate aldolase: SeHA_C4162.
(4) D-Glyceraldehyde 3-phosphate <=> 3-Phospho-D-glyceroyl phosphate. Reaction R01061 (gapA), as in step 6 of reaction sequence 11.
(5) 3-Phospho-D-glyceroyl phosphate <=> 3-Phospho-D-glycerate. Reaction R01512 (pgk), as in step 7 of reaction sequence 11.

Reaction sequence 46
(1) Nitrate <=> Nitrite. Nitrite + Acceptor + H2O <=> Nitrate + Reduced acceptor (R00798, EC 1.7.99.-). Catalysed by nitrate reductase / nitrite oxidoreductase, alpha subunit: SeHA_C1755, narG (SeHA_C1959); nitrate reductase / nitrite oxidoreductase, beta subunit: narY (SeHA_C1756), narH (SeHA_C1958); nitrate reductase gamma subunit: narV (SeHA_C1758), narI (SeHA_C1956); nitrate reductase (cytochrome): napA (SeHA_C2499); nitrate reductase (cytochrome), electron transfer subunit: napB (SeHA_C2496). Alternatively: Nitrate + Hydroquinone <=> Nitrite + Quinone + H2O (R09497, EC 1.7.5.1). Catalysed by nitrate reductase / nitrite oxidoreductase, alpha subunit: SeHA_C1755, narG; nitrate reductase / nitrite oxidoreductase, beta subunit: narY, narH; nitrate reductase gamma subunit: narV, narI. Alternatively: 2 Ferrocytochrome + Nitrate <=> 2 Ferricytochrome + Nitrite + H2O (R03071, EC 1.9.6.1). Catalysed by nitrate reductase (cytochrome): napA.
(2) Nitrite <=> Ammonia. Ammonia + 3 NAD+ + 2 H2O <=> Nitrite + 3 NADH + 3 H+ (R00787, EC 1.7.1.15). Catalysed by nitrite reductase (NADH) large subunit: nirB (SeHA_C3779); nitrite reductase (NADH) small subunit: nirD (SeHA_C3781). Alternatively: Ammonia + 2 H2O + 6 Ferricytochrome c <=> Nitrite + 6 Ferrocytochrome c + 6 H+ (R05712, EC 1.7.2.2). Catalysed by nitrite reductase (cytochrome c-552): nrfA (SeHA_C4620).

Reaction sequence 47
(1) L-Arginine <=> N2-Succinyl-L-arginine. Succinyl-CoA + L-Arginine <=> CoA + N2-Succinyl-L-arginine (R00832, EC 2.3.1.109). Catalysed by arginine N-succinyltransferase: astA (SeHA_C1431).
(2) N2-Succinyl-L-arginine <=> N2-Succinyl-L-ornithine. N2-Succinyl-L-arginine + 2 H2O <=> N2-Succinyl-L-ornithine + CO2 + 2 Ammonia (R04189, EC 3.5.3.23). Catalysed by succinylarginine dihydrolase: astB (SeHA_C1433).
(3) N2-Succinyl-L-ornithine <=> N-Succinyl-L-glutamate 5-semialdehyde. N2-Succinyl-L-ornithine + 2-Oxoglutarate <=> N-Succinyl-L-glutamate 5-semialdehyde + L-Glutamate (R04217, EC 2.6.1.81). Catalysed by succinylornithine aminotransferase: astC (SeHA_C1430).
(4) N-Succinyl-L-glutamate 5-semialdehyde <=> N-Succinyl-L-glutamate. N-Succinyl-L-glutamate 5-semialdehyde + NAD+ + H2O <=> N-Succinyl-L-glutamate + NADH + H+ (R05049, EC 1.2.1.71). Catalysed by succinylglutamic semialdehyde dehydrogenase: astD (SeHA_C1432).
(5) N-Succinyl-L-glutamate <=> L-Glutamate. N-Succinyl-L-glutamate + H2O <=> L-Glutamate + Succinate (R00411, EC 3.5.1.96). Catalysed by succinylglutamate desuccinylase: astE (SeHA_C1434).

Reaction sequence 48
(1) GTP <=> (8S)-3',8-Cyclo-7,8-dihydroguanosine 5'-triphosphate. GTP + S-Adenosyl-L-methionine + Reduced acceptor <=> (8S)-3',8-Cyclo-7,8-dihydroguanosine 5'-triphosphate + 5'-Deoxyadenosine + L-Methionine + Acceptor (R09394, EC 4.1.99.22). Catalysed by GTP 3',8-cyclase: moaA (SeHA_C0928).
(2) (8S)-3',8-Cyclo-7,8-dihydroguanosine 5'-triphosphate <=> Precursor Z. (8S)-3',8-Cyclo-7,8-dihydroguanosine 5'-triphosphate + H2O <=> Precursor Z + Diphosphate (R11372, EC 4.6.1.17). Catalysed by cyclic pyranopterin monophosphate synthase: moaC (SeHA_C0930).
(3) Precursor Z <=> Molybdopterin. Precursor Z + 2 Thiocarboxy-[sulfur-carrier protein] <=> Molybdopterin + 2 Sulfur-carrier protein (R09395, EC 2.8.1.12). Catalysed by molybdopterin synthase catalytic subunit: moaE (SeHA_C0932).
(4) Molybdopterin <=> Adenylated molybdopterin. ATP + Molybdopterin <=> Diphosphate + Adenylated molybdopterin (R09726, EC 2.7.7.75). Catalysed by molybdopterin adenylyltransferase: moaB (SeHA_C0929); molybdopterin adenylyltransferase: mog (SeHA_C0008).
(5) Adenylated molybdopterin <=> Molybdoenzyme molybdenum cofactor. Adenylated molybdopterin + Molybdate <=> Molybdoenzyme molybdenum cofactor + AMP + H2O (R09735, EC 2.10.1.1). Catalysed by molybdopterin molybdotransferase: moeA (SeHA_C0976).

Reaction sequence 49
(1) D-Glucose 1-phosphate <=> CDP-glucose. CTP + D-Glucose 1-phosphate <=> Diphosphate + CDP-glucose (R00956, EC 2.7.7.33). Catalysed by glucose-1-phosphate cytidylyltransferase: rfbF (SeHA_C2318).
(2) CDP-glucose <=> CDP-4-dehydro-6-deoxy-D-glucose. CDP-glucose <=> CDP-4-dehydro-6-deoxy-D-glucose + H2O (R02426, EC 4.2.1.45). Catalysed by CDP-glucose 4,6-dehydratase: rfbG (SeHA_C2317).
(3) CDP-4-dehydro-6-deoxy-D-glucose <=> CDP-4-dehydro-3,6-dideoxy-D-glucose. CDP-4-dehydro-3,6-dideoxy-D-glucose + NAD+ + H2O <=> CDP-4-dehydro-6-deoxy-D-glucose + NADH + H+ (R03391, EC 1.17.1.1). Catalysed by CDP-4-dehydro-6-deoxyglucose reductase, E3: SeHA_C2319; CDP-4-dehydro-6-deoxyglucose reductase, E1: SeHA_C2316. Alternatively: CDP-4-dehydro-3,6-dideoxy-D-glucose + NADP+ + H2O <=> CDP-4-dehydro-6-deoxy-D-glucose + NADPH + H+ (R03392, EC 1.17.1.1). Catalysed by CDP-4-dehydro-6-deoxyglucose reductase, E3: SeHA_C2319; CDP-4-dehydro-6-deoxyglucose reductase, E1: SeHA_C2316.
(4) CDP-4-dehydro-3,6-dideoxy-D-glucose <=> CDP-abequose. CDP-4-dehydro-3,6-dideoxy-D-glucose + NADPH + H+ <=> CDP-abequose + NADP+ (R08711, EC 1.1.1.341). Catalysed by CDP-abequose synthase: SeHA_C2315.

Reaction sequence 50
(1) IMP <=> N6-(1,2-Dicarboxyethyl)-AMP. GTP + IMP + L-Aspartate <=> GDP + Orthophosphate + N6-(1,2-Dicarboxyethyl)-AMP (R01135, EC 6.3.4.4). Catalysed by adenylosuccinate synthase: purA (SeHA_C4784).
(2) N6-(1,2-Dicarboxyethyl)-AMP <=> AMP. N6-(1,2-Dicarboxyethyl)-AMP <=> Fumarate + AMP (R01083, EC 4.3.2.2). Catalysed by adenylosuccinate lyase: purB.
(3) AMP <=> ADP. ATP + AMP <=> 2 ADP (R00127, EC 2.7.4.3). Catalysed by adenylate kinase: adk (SeHA_C0593).
(4) ADP <=> ATP. ATP + NDP <=> ADP + Nucleoside triphosphate (R00331, EC 2.7.4.6). Catalysed by nucleoside-diphosphate kinase: ndk.

Reaction sequence 51
(1) L-Arginine <=> Agmatine. L-Arginine <=> Agmatine + CO2 (R00566, EC 4.1.1.19). Catalysed by arginine decarboxylase: adiA (SeHA_C4642); arginine decarboxylase: speA (SeHA_C3325).
(2) Agmatine <=> Putrescine. Agmatine + H2O <=> Putrescine + Urea (R01157, EC 3.5.3.11). Catalysed by agmatinase: speB (SeHA_C3316).
(3) New starting compound: S-Adenosyl-L-methionine <=> S-Adenosylmethioninamine. S-Adenosyl-L-methionine + H+ <=> S-Adenosylmethioninamine + CO2 (R00178, EC 4.1.1.50). Catalysed by S-adenosylmethionine decarboxylase: speD (SeHA_C0189).
(4) S-Adenosylmethioninamine + Putrescine <=> Spermidine. S-Adenosylmethioninamine + Putrescine <=> 5'-Methylthioadenosine + Spermidine (R01920, EC 2.5.1.16). Catalysed by spermidine synthase: speE (SeHA_C0190).

Reaction sequence 52
(1) D-Ribulose 5-phosphate <=> D-Arabinose 5-phosphate. D-Arabinose 5-phosphate <=> D-Ribulose 5-phosphate (R01530, EC 5.3.1.13). Catalysed by arabinose-5-phosphate isomerase: kdsD (SeHA_C3612).
(2) D-Arabinose 5-phosphate <=> 3-Deoxy-D-manno-octulosonate 8-phosphate. 3-Deoxy-D-manno-octulosonate 8-phosphate + Orthophosphate <=> Phosphoenolpyruvate + D-Arabinose 5-phosphate + H2O (R03254, EC 2.5.1.55). Catalysed by 2-dehydro-3-deoxyphosphooctonate aldolase (KDO 8-P synthase): kdsA (SeHA_C1967).
(3) 3-Deoxy-D-manno-octulosonate 8-phosphate <=> 3-Deoxy-D-manno-octulosonate. 3-Deoxy-D-manno-octulosonate 8-phosphate + H2O <=> 3-Deoxy-D-manno-octulosonate + Orthophosphate (R03350, EC 3.1.3.45). Catalysed by 3-deoxy-D-manno-octulosonate 8-phosphate phosphatase (KDO 8-P phosphatase): kdsC (SeHA_C3613).
(4) 3-Deoxy-D-manno-octulosonate <=> CMP-3-deoxy-D-manno-octulosonate. CTP + 3-Deoxy-D-manno-octulosonate <=> Diphosphate + CMP-3-deoxy-D-manno-octulosonate (R03351, EC 2.7.7.38). Catalysed by 3-deoxy-manno-octulosonate cytidylyltransferase (CMP-KDO synthetase): kdsB (SeHA_C1086).

Reaction sequence 53
(1) D-Ribulose 5-phosphate + Formaldehyde <=> D-arabino-Hex-3-ulose 6-phosphate (R05338, EC 4.1.2.43). Catalysed by 3-hexulose-6-phosphate synthase: hxlA (SeHA_C2929).
(2) D-arabino-Hex-3-ulose 6-phosphate <=> D-Fructose 6-phosphate (R05339, EC 5.3.1.27). Catalysed by 6-phospho-3-hexuloisomerase: hxlB (SeHA_C2930), SeHA_C3252.
(3) D-Fructose 6-phosphate <=> D-Fructose 1,6-bisphosphate. Reaction R00756 (pfkA, pfkB), as in step 3 of reaction sequence 11.
(4) D-Fructose 1,6-bisphosphate <=> D-Glyceraldehyde 3-phosphate. Reaction R01068 (fbaA), as in step 4 of reaction sequence 11.

Reaction sequence 54 (genes listed for only part of it)
(1) L-Histidine <=> Urocanate. L-Histidine <=> Urocanate + Ammonia (R01168, EC 4.3.1.3). Catalysed by histidine ammonia-lyase: hutH (SeHA_C0918).
(2) Urocanate <=> 4-Imidazolone-5-propanoate. 4-Imidazolone-5-propanoate <=> Urocanate + H2O (R02914, EC 4.2.1.49). Catalysed by urocanate hydratase: hutU (SeHA_C0917).
(3) 4-Imidazolone-5-propanoate <=> N-Formimino-L-glutamate. 4-Imidazolone-5-propanoate + H2O <=> N-Formimino-L-glutamate (R02288, EC 3.5.2.7). Catalysed by imidazolonepropionase: hutI (SeHA_C0914).
(4) N-Formimino-L-glutamate <=> N-Formyl-L-glutamate. Reaction R02286. No gene is listed for this step.
(5) N-Formyl-L-glutamate <=> L-Glutamate. Reaction R00525. No gene is listed for this step.
Alternative to steps 4-5: N-Formimino-L-glutamate <=> L-Glutamate. N-Formimino-L-glutamate + H2O <=> L-Glutamate + Formamide (R02285, EC 3.5.3.8). Catalysed by formiminoglutamase: hutG (SeHA_C0915).

Reaction sequence 55
(1) beta-D-Glucose 6-phosphate <=> D-Glucono-1,5-lactone 6-phosphate. Reaction R02736 (zwf), as in step 1 of reaction sequence 5.
(2) D-Glucono-1,5-lactone 6-phosphate <=> 6-Phospho-D-gluconate. Reaction R02035 (SeHA_C0912), as in step 2 of reaction sequence 5.
(3) 6-Phospho-D-gluconate <=> 2-Dehydro-3-deoxy-6-phospho-D-gluconate. 6-Phospho-D-gluconate <=> 2-Dehydro-3-deoxy-6-phospho-D-gluconate + H2O (R02036, EC 4.2.1.12). Catalysed by phosphogluconate dehydratase: edd (SeHA_C2099).
(4) 2-Dehydro-3-deoxy-6-phospho-D-gluconate <=> D-Glyceraldehyde 3-phosphate + Pyruvate (R05605, EC 4.1.2.14). Catalysed by 2-dehydro-3-deoxyphosphogluconate aldolase / (4S)-4-hydroxy-2-oxoglutarate aldolase: eda (SeHA_C2098); 2-dehydro-3-deoxy-phosphogluconate aldolase: SeHA_C4097.

Reaction sequence 56
(1) Sulfate <=> Adenylyl sulfate. ATP + Sulfate <=> Diphosphate + Adenylyl sulfate (R00529, EC 2.7.7.4). Catalysed by sulfate adenylyltransferase subunit 1: SeHA_C3124; sulfate adenylyltransferase subunit 2: cysD (SeHA_C3125).
(2) Adenylyl sulfate <=> 3'-Phosphoadenylyl sulfate. ATP + Adenylyl sulfate <=> ADP + 3'-Phosphoadenylyl sulfate (R00509, EC 2.7.1.25). Catalysed by adenylylsulfate kinase: cysC (SeHA_C3123).
(3) 3'-Phosphoadenylyl sulfate <=> Sulfite. Thioredoxin + 3'-Phosphoadenylyl sulfate <=> Thioredoxin disulfide + Sulfite + Adenosine 3',5'-bisphosphate (R02021, EC 1.8.4.8). Catalysed by phosphoadenosine phosphosulfate reductase: cysH (SeHA_C3141).
(4) Sulfite <=> Hydrogen sulfide. Hydrogen sulfide + 3 NADP+ + 3 H2O <=> Sulfite + 3 NADPH + 3 H+ (R00858, EC 1.8.1.2). Catalysed by sulfite reductase (NADPH) flavoprotein alpha-component: cysJ (SeHA_C3143); sulfite reductase (NADPH) hemoprotein beta-component: cysI (SeHA_C3142); anaerobic sulfite reductase subunit C: asrC (SeHA_C2812); anaerobic sulfite reductase subunit A: asrA (SeHA_C2810); anaerobic sulfite reductase subunit B: asrB (SeHA_C2811).

Reaction sequence 57
(1) Glycine + Lipoylprotein <=> [Protein]-S8-aminomethyldihydrolipoyllysine + CO2 (R03425, EC 1.4.4.2). Catalysed by glycine cleavage system P protein (glycine dehydrogenase): gcvP (SeHA_C3285).
(2) [Protein]-S8-aminomethyldihydrolipoyllysine + Tetrahydrofolate <=> Dihydrolipoylprotein + 5,10-Methylenetetrahydrofolate + Ammonia (R04125, EC 2.1.2.10). Catalysed by glycine cleavage system T protein (aminomethyltransferase): gcvT (SeHA_C3287).
(3) Dihydrolipoylprotein <=> Lipoylprotein. Dihydrolipoylprotein + NAD+ <=> Lipoylprotein + NADH + H+ (R03815, EC 1.8.1.4). Catalysed by dihydrolipoyl dehydrogenase: lpdA.
(4) From the substrate of step 2: Glycine + Tetrahydrofolate <=> Ammonia + 5,10-Methylenetetrahydrofolate. Glycine + Tetrahydrofolate + NAD+ <=> 5,10-Methylenetetrahydrofolate + Ammonia + CO2 + NADH + H+ (R01221, EC 1.4.1.27). Catalysed by glycine cleavage system P protein (glycine dehydrogenase): gcvP; dihydrolipoyl dehydrogenase: lpdA; glycine cleavage system T protein (aminomethyltransferase): gcvT; glycine cleavage system H protein: gcvH (SeHA_C3286).

Reaction sequence 58
(1) D-Galactose <=> alpha-D-Galactose (R10619, EC 5.1.3.3). Catalysed by aldose 1-epimerase: galM (SeHA_C0900), SeHA_C4343.
(2) alpha-D-Galactose <=> alpha-D-Galactose 1-phosphate. ATP + alpha-D-Galactose <=> ADP + alpha-D-Galactose 1-phosphate (R01092, EC 2.7.1.6). Catalysed by galactokinase: galK (SeHA_C0901).
(3) alpha-D-Galactose 1-phosphate + UDP-glucose <=> UDP-alpha-D-galactose + D-Glucose 1-phosphate. UDP-glucose + alpha-D-Galactose 1-phosphate <=> D-Glucose 1-phosphate + UDP-alpha-D-galactose (R00955, EC 2.7.7.12). Catalysed by UDPglucose--hexose-1-phosphate uridylyltransferase: galT (SeHA_C0902).
(4) UDP-alpha-D-galactose <=> UDP-glucose. UDP-glucose <=> UDP-alpha-D-galactose (R00291, EC 5.1.3.2). Catalysed by UDP-glucose 4-epimerase: galE (SeHA_C0903).

Reaction sequence 59
(1) 3-Methyl-2-oxobutanoic acid + Acetyl-CoA <=> alpha-Isopropylmalate. alpha-Isopropylmalate + CoA <=> Acetyl-CoA + 3-Methyl-2-oxobutanoic acid + H2O (R01213, EC 2.3.3.13). Catalysed by 2-isopropylmalate synthase: leuA (SeHA_C0124).
(2) alpha-Isopropylmalate => (2R,3S)-3-Isopropylmalate. alpha-Isopropylmalate <=> 2-Isopropylmaleate + H2O (R03968, EC 4.2.1.33). Catalysed by 3-isopropylmalate/(R)-2-methylmalate dehydratase large subunit: leuC (SeHA_C0122), leuC (SeHA_C0421); 3-isopropylmalate/(R)-2-methylmalate dehydratase small subunit: leuD (SeHA_C0121), leuD (SeHA_C0422). Then: (2R,3S)-3-Isopropylmalate <=> 2-Isopropylmaleate + H2O (R04001, EC 4.2.1.33). Catalysed by 3-isopropylmalate/(R)-2-methylmalate dehydratase large subunit: leuC; 3-isopropylmalate/(R)-2-methylmalate dehydratase small subunit: leuD.
(3) (2R,3S)-3-Isopropylmalate <=> 4-Methyl-2-oxopentanoate. (2R,3S)-3-Isopropylmalate + NAD+ <=> (2S)-2-Isopropyl-3-oxosuccinate + NADH + H+ (R04426, EC 1.1.1.85). Catalysed by 3-isopropylmalate dehydrogenase: leuB (SeHA_C0123). Then: 4-Methyl-2-oxopentanoate + CO2 <=> (2S)-2-Isopropyl-3-oxosuccinate (R01652). Non-enzymatic.

Reaction sequence 60 (genes listed for only part of it)
(1) Acetyl-CoA <=> Malonyl-CoA. ATP + Acetyl-CoA + HCO3- <=> ADP + Orthophosphate + Malonyl-CoA (R00742, EC 6.4.1.2). Catalysed by acetyl-CoA carboxylase, biotin carboxylase subunit: accC (SeHA_C3678); acetyl-CoA carboxylase carboxyl transferase subunit alpha: accA (SeHA_C0270); acetyl-CoA carboxylase carboxyl transferase subunit beta: accD (SeHA_C2608); acetyl-CoA carboxylase biotin carboxyl carrier protein: accB (SeHA_C3677).
(2) Malonyl-CoA <=> Malonyl-[acyl-carrier protein]. Malonyl-CoA + Acyl-carrier protein <=> CoA + Malonyl-[acyl-carrier protein] (R01626, EC 2.3.1.39). Catalysed by [acyl-carrier-protein] S-malonyltransferase: fabD (SeHA_C1308).
(3) From the substrate of step 1: Acetyl-CoA <=> Acetyl-[acyl-carrier protein]. Reaction R01624. No gene is listed for this step.
(4) Acetyl-[acyl-carrier protein] + Malonyl-[acyl-carrier protein] <=> Acetoacetyl-[acp]. Reaction R04355 (SeHA_C2620, fabF), as in step 1 of reaction sequence 1.
Alternative to steps 3-4: Acetyl-CoA + Malonyl-[acyl-carrier protein] <=> Acetoacetyl-[acp]. Acetyl-CoA + Malonyl-[acyl-carrier protein] <=> Acetoacetyl-[acp] + CoA + CO2 (R10707, EC 2.3.1.180). Catalysed by 3-oxoacyl-[acyl-carrier-protein] synthase III: fabH (SeHA_C1307).

Reaction sequence 61
(1) Pyruvate + Thiamin diphosphate => 2-(alpha-Hydroxyethyl)thiamine diphosphate. Pyruvate + Thiamin diphosphate <=> 2-(alpha-Hydroxyethyl)thiamine diphosphate + CO2 (R00014, EC 1.2.4.1, 2.2.1.6). Catalysed by pyruvate dehydrogenase E1 component: aceE (SeHA_C0166); acetolactate synthase I/II/III large subunit: ilvB, ilvG; acetolactate synthase I/III small subunit: ilvN; acetolactate synthase II small subunit: ilvM.
(2) 2-(alpha-Hydroxyethyl)thiamine diphosphate + Enzyme N6-(lipoyl)lysine <=> [Dihydrolipoyllysine-residue acetyltransferase] S-acetyldihydrolipoyllysine + Thiamin diphosphate (R03270, EC 1.2.4.1). Catalysed by pyruvate dehydrogenase E1 component: aceE.
(3) [Dihydrolipoyllysine-residue acetyltransferase] S-acetyldihydrolipoyllysine => Acetyl-CoA + Enzyme N6-(dihydrolipoyl)lysine. Acetyl-CoA + Enzyme N6-(dihydrolipoyl)lysine <=> CoA + [Dihydrolipoyllysine-residue acetyltransferase] S-acetyldihydrolipoyllysine (R02569, EC 2.3.1.12). Catalysed by pyruvate dehydrogenase E2 component (dihydrolipoyllysine-residue acetyltransferase): aceF (SeHA_C0167).
Alternative to steps 1-3: Pyruvate <=> Acetyl-CoA. Pyruvate + CoA + NAD+ <=> Acetyl-CoA + CO2 + NADH + H+ (R00209, EC 1.2.1.104). Catalysed by pyruvate dehydrogenase E1 component: aceE; dihydrolipoyl dehydrogenase: lpdA; pyruvate dehydrogenase E2 component (dihydrolipoyllysine-residue acetyltransferase): aceF. Alternatively: 2 Reduced ferredoxin + Acetyl-CoA + CO2 + 2 H+ <=> 2 Oxidized ferredoxin + Pyruvate + CoA (R01196, EC 1.2.7.1). Catalysed by pyruvate-ferredoxin/flavodoxin oxidoreductase: nifJ (SeHA_C1831). Alternatively: Pyruvate + CoA + Oxidized flavodoxin <=> Acetyl-CoA + CO2 + Reduced flavodoxin (R10866, EC 1.2.8.1). Catalysed by pyruvate-ferredoxin/flavodoxin oxidoreductase: nifJ.
(4) Enzyme N6-(dihydrolipoyl)lysine <=> Enzyme N6-(lipoyl)lysine. Reaction R07618 (lpdA), as in step 6 of reaction sequence 6.

Reaction sequence 62
(1) D-Glucose 1-phosphate <=> dTDP-glucose. dTTP + D-Glucose 1-phosphate <=> Diphosphate + dTDP-glucose (R02328, EC 2.7.7.24). Catalysed by glucose-1-phosphate thymidylyltransferase: rfbA (SeHA_C2321).
(2) dTDP-glucose <=> dTDP-4-oxo-6-deoxy-D-glucose. dTDP-glucose <=> dTDP-4-oxo-6-deoxy-D-glucose + H2O (R06513, EC 4.2.1.46). Catalysed by dTDP-glucose 4,6-dehydratase: rfbB (SeHA_C2323), rfbB2 (SeHA_C4251).
(3) dTDP-4-oxo-6-deoxy-D-glucose <=> dTDP-4-dehydro-beta-L-rhamnose (R06514, EC 5.1.3.13). Catalysed by dTDP-4-dehydrorhamnose 3,5-epimerase: rfbC (SeHA_C2320).
(4) dTDP-4-dehydro-beta-L-rhamnose <=> dTDP-L-rhamnose. dTDP-L-rhamnose + NADP+ <=> dTDP-4-dehydro-beta-L-rhamnose + NADPH + H+ (R02777, EC 1.1.1.133). Catalysed by dTDP-4-dehydrorhamnose reductase: rfbD (SeHA_C2322).

Reaction sequence 63
(1) Octanoyl-[acp] <=> [Lipoyl-carrier protein E2]-N6-octanoyl-L-lysine. Octanoyl-[acp] + Lipoyl-carrier protein E2 <=> [Lipoyl-carrier protein E2]-N6-octanoyl-L-lysine + Acyl-carrier protein (R12427, EC 2.3.1.181). Catalysed by lipoyl(octanoyl) transferase: lipB (SeHA_C0751).
(2) [Lipoyl-carrier protein E2]-N6-octanoyl-L-lysine <=> Enzyme N6-(dihydrolipoyl)lysine. [Lipoyl-carrier protein E2]-N6-octanoyl-L-lysine + [Fe-S] cluster scaffold protein carrying a [4Fe-4S]2+ cluster + 2 S-Adenosyl-L-methionine + 2 Reduced [2Fe-2S] ferredoxin + 8 H+ <=> Enzyme N6-(dihydrolipoyl)lysine + [Fe-S] cluster scaffold protein + 2 Hydrogen sulfide + 4 Fe2+ + 2 L-Methionine + 2 5'-Deoxyadenosine + 2 Oxidized [2Fe-2S] ferredoxin (R12423, EC 2.8.1.8). Catalysed by lipoyl synthase: lipA (SeHA_C0748).
(3) From the substrate of step 1: Octanoyl-[acp] <=> [Glycine cleavage system H]-N6-octanoyl-L-lysine. Octanoyl-[acp] + Glycine cleavage system H <=> [Glycine cleavage system H]-N6-octanoyl-L-lysine + Acyl-carrier protein (R12428, EC 2.3.1.181). Catalysed by lipoyl(octanoyl) transferase: lipB.
(4) [Glycine cleavage system H]-N6-octanoyl-L-lysine <=> Dihydrolipoylprotein. [Glycine cleavage system H]-N6-octanoyl-L-lysine + [Fe-S] cluster scaffold protein carrying a [4Fe-4S]2+ cluster + 2 S-Adenosyl-L-methionine + 2 Reduced [2Fe-2S] ferredoxin + 8 H+ <=> Dihydrolipoylprotein + [Fe-S] cluster scaffold protein + 2 Hydrogen sulfide + 4 Fe2+ + 2 L-Methionine + 2 5'-Deoxyadenosine + 2 Oxidized [2Fe-2S] ferredoxin (R12424, EC 2.8.1.8). Catalysed by lipoyl synthase: lipA.

Reaction sequence 64
(1) 5-(2-Hydroxyethyl)-4-methylthiazole <=> 4-Methyl-5-(2-phosphooxyethyl)thiazole. ATP + 5-(2-Hydroxyethyl)-4-methylthiazole <=> ADP + 4-Methyl-5-(2-phosphooxyethyl)thiazole (R04448, EC 2.7.1.50). Catalysed by hydroxyethylthiazole kinase: thiM (SeHA_C2379).
(2) New starting compound: 4-Amino-5-hydroxymethyl-2-methylpyrimidine <=> 4-Amino-2-methyl-5-(phosphooxymethyl)pyrimidine. ATP + 4-Amino-5-hydroxymethyl-2-methylpyrimidine <=> ADP + 4-Amino-2-methyl-5-(phosphooxymethyl)pyrimidine (R03471, EC 2.7.1.49). Catalysed by hydroxymethylpyrimidine/phosphomethylpyrimidine kinase: thiD.

The pathway described above: Metabolic pathways - Salmonella enterica subsp. enterica serovar Heidelberg SL476
KEGG pathway seh01100
